Threonine and Lysine Metabolism in an organism or community that the file does not name
Subsystem of iCTH665 (maranasgroup/iCTH669), a genome-scale metabolic model of an organism or community that the file does not name. It holds 8 reactions and 11 genes.
The model file names no subsystems; reactions are grouped by the subsystem or pathway that their identifiers have in BiGG, VMH, KEGG or MetaCyc, so a group may be only a fragment of its pathway.

- L Aspartate c + ATP_c => 4 Phospho L aspartate c + ADP_c in the cytosol. Aspartate kinase (EC 2.7.2.4), encoded by GenBank_aspartate_kinase_Clo1313_0873.
- L Aspartate4 semialdehyde c + NADP_c + Phosphate_c <=> 4 Phospho L aspartate c + H plus c + NADPH_c in the cytosol. Aspartate-semialdehyde dehydrogenase (EC 1.2.1.11), encoded by GenBank_aspartate__semialdehyde_dehydrogenase_Clo1313_1255.
- meso 2 6 Diaminopimelate c + H plus c => CO2_c + L Lysine c in the cytosol. Diaminopimelate decarboxylase (EC 4.1.1.20), encoded by GenBank_diaminopimelate_decarboxylase_Clo1313_1540.
- H plus c + L Lysine c => Cadaverine_c + CO2_c in the cytosol. Lysine decarboxylase (EC 4.1.1.18), encoded by GenBank_Orn/Lys/Arg_decarboxylase_major_region_Clo1313_2592 or GenBank_Orn/Lys/Arg_decarboxylase_major_region_Clo1313_2766.
- LL 2 6 Diaminopimelate c <=> meso 2 6 Diaminopimelate c in the cytosol. Diaminopimelate epimerase (EC 5.1.1.7), encoded by GenBank_diaminopimelate_epimerase_Clo1313_0651.
- 2 Oxoglutarate c + N Succinyl L 2 6 diaminopimelate c <=> L Glutamate c + N Succinyl L 2 amino 6 oxopimelate c in the cytosol. Succinyldiaminopimelate transaminase (EC 2.6.1.17), encoded by GenBank_acetylornithine_and_succinylornithine_aminotransferase_Clo1313_2558.
- ATP_c + L Homoserine c => ADP_c + H plus c + O Phospho L homoserine c in the cytosol. Homoserine kinase (EC 2.7.1.39), encoded by GenBank_proposed_homoserine_kinase_Clo1313_0966 or GenBank_phosphoglycerate_mutase,_2,3__bisphosphoglycerate__independent_Clo1313_2092 or GenBank_metalloenzyme_domain_protein_Clo1313_2745.
- H2O_c + O Phospho L homoserine c => Phosphate_c + L Threonine c in the cytosol. Threonine synthase (EC 4.2.3.1), encoded by GenBank_threonine_synthase_Clo1313_0867.